Transport, solvent extrusion in an organism or community that the file does not name
Subsystem of SRR9219862.asm1 (Gibbons-Lab/2021_microbiome_course_data), a genome-scale metabolic model of an organism or community that the file does not name. It holds 19 reactions and 11 genes.
The model file names no subsystems; reactions are grouped by the subsystem or pathway that their identifiers have in BiGG, VMH, KEGG or MetaCyc, so a group may be only a fragment of its pathway.

- Ampicillin [cytosol] + H+ [periplasm] → Ampicillin [extracellular space] + H+ [cytosol]. Ampicilin  transport out via proton antiport TtgABC system  cytoplasmexternal, encoded by (k141_581_11 and k141_75_94 and k141_75_95) or (k141_992_137 and k141_992_138 and k141_992_139).
- Ampicillin [periplasm] + H+ [periplasm] → Ampicillin [extracellular space] + H+ [cytosol]. Ampicilin  transport out via proton antiport TtgABC system  periplasmexternal, encoded by (k141_581_11 and k141_75_94 and k141_75_95) or (k141_992_137 and k141_992_138 and k141_992_139).
- Chloramphenicol [cytosol] + H+ [periplasm] → Chloramphenicol [extracellular space] + H+ [cytosol]. Chloramphenicol extrusion, encoded by (k141_581_11 and k141_75_94 and k141_75_95) or (k141_992_137 and k141_992_138 and k141_992_139).
- ATP [cytosol] + Chloramphenicol [cytosol] + H2O [cytosol] → ADP [cytosol] + Chloramphenicol [extracellular space] + H+ [cytosol] + Phosphate [cytosol]. Chloramphenicol extrusion via ABC system, encoded by k141_783_17.
- Formaldehyde [cytosol] + H+ [periplasm] → Formaldehyde [extracellular space] + H+ [cytosol]. Formaldehyde extrusion pump, encoded by k141_373_6 and k141_992_209.
- Formaldehyde [cytosol] + H+ [periplasm] → Formaldehyde [periplasm] + H+ [cytosol]. Formaldehyde extrusion  pp, encoded by k141_587_7.
- H+ [periplasm] + Indole 3 acetate [cytosol] → H+ [cytosol] + Indole 3 acetate [periplasm]. Indole 3 acetic acid export  periplasm, no gene assigned.
- H+ [periplasm] + Indole [cytosol] → H+ [cytosol] + Indole [extracellular space]. Indole transport out via proton antiport  cytosolexternal, encoded by (k141_581_11 and k141_75_94 and k141_75_95) or (k141_992_137 and k141_992_138 and k141_992_139).
- H+ [periplasm] + Indole [periplasm] → H+ [cytosol] + Indole [extracellular space]. Indole transport out via proton antiport  periplasmexternal, encoded by (k141_581_11 and k141_75_94 and k141_75_95) or (k141_992_137 and k141_992_138 and k141_992_139).
- H+ [periplasm] + M-Xylene [cytosol] → H+ [cytosol] + M-Xylene [extracellular space]. M xylene  transport out via proton antiport  cytosolexternal, encoded by (k141_581_11 and k141_75_94 and k141_75_95) or (k141_992_137 and k141_992_138 and k141_992_139).
- H+ [periplasm] + M-Xylene [periplasm] → H+ [cytosol] + M-Xylene [extracellular space]. M xylene transport out via proton antiport  periplasmexternal, encoded by (k141_581_11 and k141_75_94 and k141_75_95) or (k141_992_137 and k141_992_138 and k141_992_139).
- ATP [cytosol] + H2O [cytosol] + Phenylethyl alcohol [cytosol] → ADP [cytosol] + H+ [cytosol] + Phenylethyl alcohol [extracellular space] + Phosphate [cytosol]. Phenylethanol extrusiont via ABC system, encoded by k141_783_17.
- H+ [periplasm] + P-methyltoluene [cytosol] → H+ [cytosol] + P-methyltoluene [extracellular space]. P xylene  transport out via proton antiport  cytosolexternal, encoded by (k141_581_11 and k141_75_94 and k141_75_95) or (k141_992_137 and k141_992_138 and k141_992_139).
- H+ [periplasm] + P-methyltoluene [periplasm] → H+ [cytosol] + P-methyltoluene [extracellular space]. P xylene transport out via proton antiport  periplasmexternal, encoded by (k141_581_11 and k141_75_94 and k141_75_95) or (k141_992_137 and k141_992_138 and k141_992_139).
- H+ [periplasm] + Toluene [cytosol] → H+ [cytosol] + Toluene [extracellular space]. Toluene  transport out via proton antiport  cytosolexternal, encoded by (k141_581_11 and k141_75_94 and k141_75_95) or (k141_992_137 and k141_992_138 and k141_992_139).
- H+ [periplasm] + Toluene [cytosol] → H+ [cytosol] + Toluene [periplasm]. Toluene  transport out via proton antiport  cytosolperiplasm, encoded by k141_1208_57.
- H+ [periplasm] + Toluene [periplasm] → H+ [cytosol] + Toluene [extracellular space]. Toluene transport out via proton antiport  periplasmexternal, encoded by (k141_581_11 and k141_75_94 and k141_75_95) or (k141_992_137 and k141_992_138 and k141_992_139).
- H+ [periplasm] + Tetracycline [cytosol] → H+ [cytosol] + Tetracycline [extracellular space]. Tetracycline transport via TtgABC  system, encoded by (k141_581_11 and k141_75_94 and k141_75_95) or (k141_992_137 and k141_992_138 and k141_992_139).
- H+ [periplasm] + Tetracycline [cytosol] → H+ [cytosol] + Tetracycline [periplasm]. Tetracycline Efflux  MSF, encoded by k141_1208_57.